One subsystem of Model Exported from COBRA Toolbox (emilpaulitz/PCM), a genome-scale metabolic model of an organism or community that the file does not name: 3 reactions and 12 genes.

reaction | equation | compartment | EC | gene rule | PMID
(S)-malate:NAD+ oxidoreductase | NAD+ + Malate ⇌ NADH + Oxaloacetate + H+, proton | chloroplast | 1.1.1.37 | LOC125208839 or LOC125212835 | -
acetyl-CoA:oxaloacetate C-acetyltransferase (thioester-hydrolysing) | H2O, water + [FA0705] CoA 2:0 [Acetyl coenzyme A] + Oxaloacetate → CoA + H+, proton + Citrate | chloroplast | 2.3.3.1, 2.3.3.3, 2.3.3.5, 2.3.3.16 | lcl_NC_062965.1_prot_XP_047955814.1_978 or lcl_NC_062965.1_prot_XP_047955815.1_979 or lcl_NC_062965.1_prot_XP_047955816.1_980 or lcl_NC_062970.1_prot_XP_047950975.1_5264 | -
citrate hydro-lyase (cis-aconitate-forming) | Citrate ⇌ H2O, water + cis-Aconitate | chloroplast | 4.2.1.3 | LOC125186669 or LOC125193735 or LOC125203286 or lcl_NC_062965.1_prot_XP_047957557.1_2987 or lcl_NC_062969.1_prot_XP_047939042.1_238 or lcl_NC_062970.1_prot_XP_047947557.1_6801 | -

Genes: LOC125208839, LOC125212835, lcl_NC_062965.1_prot_XP_047955814.1_978, lcl_NC_062965.1_prot_XP_047955815.1_979, lcl_NC_062965.1_prot_XP_047955816.1_980, lcl_NC_062970.1_prot_XP_047950975.1_5264, LOC125186669, LOC125193735, LOC125203286, lcl_NC_062965.1_prot_XP_047957557.1_2987, lcl_NC_062969.1_prot_XP_047939042.1_238, lcl_NC_062970.1_prot_XP_047947557.1_6801

Subsystem: MetaCyc:glyoxylate cycle